One subsystem of CFT073 (PaulineGHG/aucomana), a genome-scale metabolic model of an organism or community that the file does not name: 3 reactions and 8 genes.

1. Chorismate pyruvatemutase
   chorismate ⇌ prephenate  (cytosol)
   Genes: (c3121) or (c3120)

2. Prephenate hydro-lyase (decarboxylating)
   H+ + prephenate ⇌ H2O + CO2 + 3-phenyl-2-oxopropanoate  (cytosol)
   Genes: (c3121) or (c3120)

3. Aspartate aminotransferase
   L-phenylalanine + 2-oxoglutarate ⇌ 3-phenyl-2-oxopropanoate + L-glutamate  (cytosol)
   Genes: (c5031) or (c2831) or (c2916) or (c1863) or (c1070) or (c1043)

Subsystem: L-phenylalanine biosynthesis I